A KEGG organism pathway
Organism: Citrobacter braakii (Prokaryotes > Bacteria > Enterobacteria > Citrobacter) (part 2 of 2)
Projected from a reference pathway through KEGG orthologs, so not all of it need apply to this organism.

Further reactions
* 4-Aminobutanoate <=> Succinate semialdehyde. 4-Aminobutanoate + 2-Oxoglutarate <=> Succinate semialdehyde + L-Glutamate (R01648, EC 2.6.1.19). Catalysed by 4-aminobutyrate aminotransferase: A6J81_03230; 4-aminobutyrate aminotransferase / (S)-3-amino-2-methylpropionate transaminase / 5-aminovalerate transaminase: A6J81_22935.
* L-Glutamate <=> L-Glutamyl-tRNA(Glu). tRNA(Glu) + L-Glutamate + ATP <=> L-Glutamyl-tRNA(Glu) + Diphosphate + AMP (R05578, EC 6.1.1.17). Catalysed by glutamyl-tRNA synthetase: A6J81_24325.
* L-Glutamyl-tRNA(Glu) <=> (S)-4-Amino-5-oxopentanoate. L-Glutamyl-tRNA(Glu) + NADPH + H+ <=> (S)-4-Amino-5-oxopentanoate + tRNA(Glu) + NADP+ (R04109, EC 1.2.1.70). Catalysed by glutamyl-tRNA reductase: A6J81_05990.
* (S)-4-Amino-5-oxopentanoate <=> 5-Aminolevulinate. 5-Aminolevulinate <=> (S)-4-Amino-5-oxopentanoate (R02272, EC 5.4.3.8). Catalysed by glutamate-1-semialdehyde 2,1-aminomutase: hemL (A6J81_12585).
* 5-Aminolevulinate <=> Porphobilinogen. 2 5-Aminolevulinate <=> Porphobilinogen + 2 H2O (R00036, EC 4.2.1.24). Catalysed by porphobilinogen synthase: A6J81_11405.
* Porphobilinogen <=> Hydroxymethylbilane. 4 Porphobilinogen + H2O <=> Hydroxymethylbilane + 4 Ammonia (R00084, EC 2.5.1.61). Catalysed by hydroxymethylbilane synthase: A6J81_16765.
* Hydroxymethylbilane <=> Uroporphyrinogen III. Hydroxymethylbilane <=> Uroporphyrinogen III + H2O (R03165, EC 4.2.1.75). Catalysed by uroporphyrinogen-III synthase: A6J81_16770.
* Uroporphyrinogen III <=> Precorrin 2. 2 S-Adenosyl-L-methionine + Uroporphyrinogen III <=> 2 S-Adenosyl-L-homocysteine + Precorrin 2 (R03194, EC 2.1.1.107). Catalysed by uroporphyrin-III C-methyltransferase / precorrin-2 dehydrogenase / sirohydrochlorin ferrochelatase: cobA (A6J81_19050); uroporphyrin-III C-methyltransferase: cobA (A6J81_09390); uroporphyrin-III C-methyltransferase: A6J81_16775.
* Precorrin 2 <=> Sirohydrochlorin. Precorrin 2 + NAD+ <=> Sirohydrochlorin + NADH + H+ (R03947, EC 1.3.1.76). Catalysed by uroporphyrin-III C-methyltransferase / precorrin-2 dehydrogenase / sirohydrochlorin ferrochelatase: cobA.
* Isocitrate <=> Glyoxylate. Isocitrate <=> Succinate + Glyoxylate (R00479, EC 4.1.3.1). Catalysed by isocitrate/methylisocitrate lyase: A6J81_15615.
* 3-Phospho-D-glycerate <=> 3-Phosphonooxypyruvate. 3-Phospho-D-glycerate + NAD+ <=> 3-Phosphonooxypyruvate + NADH + H+ (R01513, EC 1.1.1.95). Catalysed by D-3-phosphoglycerate dehydrogenase / 2-oxoglutarate reductase: A6J81_04050, A6J81_21505.
* Glycerone phosphate <=> Methylglyoxal. Glycerone phosphate <=> Methylglyoxal + Orthophosphate (R01016, EC 4.2.3.3). Catalysed by methylglyoxal synthase: mgsA (A6J81_07975).
* D-Ribose 5-phosphate <=> 5-Phospho-alpha-D-ribose 1-diphosphate. ATP + D-Ribose 5-phosphate <=> AMP + 5-Phospho-alpha-D-ribose 1-diphosphate (R01049, EC 2.7.6.1). Catalysed by ribose-phosphate pyrophosphokinase: A6J81_06005, A6J81_19135.
* L-Serine <=> O-Acetyl-L-serine. L-Serine + Acetyl-CoA <=> O-Acetyl-L-serine + CoA (R00586, EC 2.3.1.30). Catalysed by serine O-acetyltransferase: A6J81_17905.
* Hydrogen sulfide + O-Acetyl-L-serine <=> Acetate + L-Cysteine. O-Acetyl-L-serine + Hydrogen sulfide <=> L-Cysteine + Acetate (R00897, EC 2.5.1.47). Catalysed by cysteine synthase: A6J81_10970, cysK (A6J81_24250).
* L-Serine <=> 5,10-Methylenetetrahydromethanopterin. L-Serine + 5,6,7,8-Tetrahydromethanopterin <=> 5,10-Methylenetetrahydromethanopterin + Glycine + H2O (R09099, EC 2.1.2.1). Catalysed by glycine hydroxymethyltransferase: A6J81_23605.
* 2-Phospho-D-glycerate <=> 3-Phospho-D-glycerate (R01518, EC 5.4.2.11, 5.4.2.12). Catalysed by 2,3-bisphosphoglycerate-dependent phosphoglycerate mutase: A6J81_09225; 2,3-bisphosphoglycerate-independent phosphoglycerate mutase: A6J81_17880; 2,3-bisphosphoglycerate-dependent phosphoglycerate mutase: A6J81_13485.
* alpha-D-Glucose 6-phosphate <=> beta-D-Fructose 6-phosphate (R02740, EC 5.3.1.9). Catalysed by glucose-6-phosphate isomerase: A6J81_15475; glucose-6-phosphate isomerase, archaeal: A6J81_13280, A6J81_13285.
* 4-Maleylacetoacetate <=> 4-Fumarylacetoacetate (R03181, EC 5.2.1.2). Catalysed by maleylacetoacetate isomerase: maiA (A6J81_00345).
* 2,5-Dihydroxybenzoate <=> Maleylpyruvate. 2,5-Dihydroxybenzoate + Oxygen <=> Maleylpyruvate (R02656, EC 1.13.11.4). Catalysed by gentisate 1,2-dioxygenase: gtdA (A6J81_00335).
* 3-Fumarylpyruvate <=> Fumarate + Pyruvate. 3-Fumarylpyruvate + H2O <=> Fumarate + Pyruvate (R01085, EC 3.7.1.20). Catalysed by fumarylpyruvate hydrolase: A6J81_00340.
* 4-Hydroxybenzoate <=> Phenol. 4-Hydroxybenzoate <=> Phenol + CO2 (R01238, EC 4.1.1.61). Catalysed by vanillate/4-hydroxybenzoate decarboxylase subunit C: A6J81_22295; flavin prenyltransferase: A6J81_22290, A6J81_24665; vanillate/4-hydroxybenzoate decarboxylase subunit D: A6J81_22300.
* Formate <=> CO2. Formate + NAD+ <=> H+ + CO2 + NADH (R00519, EC 1.17.1.9). Catalysed by formate dehydrogenase major subunit: A6J81_16315, fdnG (A6J81_16320); formate dehydrogenase iron-sulfur subunit: fdxH (A6J81_16325); formate dehydrogenase subunit gamma: A6J81_16330.
* 3-Hydroxybenzoate <=> 2,5-Dihydroxybenzoate. 3-Hydroxybenzoate + Oxygen + NADH + H+ <=> 2,5-Dihydroxybenzoate + NAD+ + H2O (R02589, EC 1.14.13.24). Catalysed by 3-hydroxybenzoate 6-monooxygenase: A6J81_00350.
* S-(Hydroxymethyl)glutathione <=> S-Formylglutathione. S-(Hydroxymethyl)glutathione + NAD+ <=> S-Formylglutathione + NADH + H+ (R06983, EC 1.1.1.284). Catalysed by S-(hydroxymethyl)glutathione dehydrogenase / alcohol dehydrogenase: A6J81_04770.
* S-Formylglutathione <=> Formate. S-Formylglutathione + H2O <=> Formate + Glutathione (R00527, EC 3.1.2.12). Catalysed by S-formylglutathione hydrolase: fghA (A6J81_00255).
* D-Gluconic acid <=> 6-Phospho-D-gluconate. ATP + D-Gluconic acid <=> ADP + 6-Phospho-D-gluconate (R01737, EC 2.7.1.12). Catalysed by gluconokinase: idnK (A6J81_13975), A6J81_18760.
* D-Gluconic acid <=> 2-Keto-D-gluconic acid. D-Gluconic acid + NADP+ <=> 2-Keto-D-gluconic acid + NADPH + H+ (R01739, EC 1.1.1.215). Catalysed by glyoxylate/hydroxypyruvate/2-ketogluconate reductase: A6J81_18180.
* 2-Dehydro-3-deoxy-D-gluconate <=> (4S)-4,6-Dihydroxy-2,5-dioxohexanoate. 2-Dehydro-3-deoxy-D-gluconate + NAD+ <=> (4S)-4,6-Dihydroxy-2,5-dioxohexanoate + NADH + H+ (R01542, EC 1.1.1.127). Catalysed by 2-dehydro-3-deoxy-D-gluconate 5-dehydrogenase: kduD (A6J81_02775), kduD (A6J81_21820).
* L-Aspartate 4-semialdehyde <=> (2S,4S)-4-Hydroxy-2,3,4,5-tetrahydrodipicolinate. L-Aspartate 4-semialdehyde + Pyruvate <=> (2S,4S)-4-Hydroxy-2,3,4,5-tetrahydrodipicolinate + H2O (R10147, EC 4.3.3.7). Catalysed by 4-hydroxy-tetrahydrodipicolinate synthase: A6J81_04055, A6J81_23965.
* L-2,4-Diaminobutanoate <=> 1,3-Diaminopropane. L-2,4-Diaminobutanoate <=> 1,3-Diaminopropane + CO2 (R07650, EC 4.1.1.86). Catalysed by L-2,4-diaminobutyrate decarboxylase: A6J81_06015.
* 2-Oxohept-3-enedioate <=> 2,4-Dihydroxyhept-2-enedioate. 2-Oxohept-3-enedioate + H2O <=> 2,4-Dihydroxyhept-2-enedioate (R04132, EC 4.2.1.-). Catalysed by 2-oxo-hept-3-ene-1,7-dioate hydratase: hpaH (A6J81_18525).
* 3-Hydroxypimeloyl-CoA <=> 3-Oxopimeloyl-CoA. 3-Hydroxypimeloyl-CoA + NAD+ <=> 3-Oxopimeloyl-CoA + NADH + H+ (R05305, EC 1.1.1.35). Catalysed by 3-hydroxyacyl-CoA dehydrogenase / enoyl-CoA hydratase / 3-hydroxybutyryl-CoA epimerase: fadJ; 3-hydroxyacyl-CoA dehydrogenase / enoyl-CoA hydratase / 3-hydroxybutyryl-CoA epimerase / enoyl-CoA isomerase: fadB.
* 3-Oxopimeloyl-CoA <=> Glutaryl-CoA. 3-Oxopimeloyl-CoA + CoA <=> Glutaryl-CoA + Acetyl-CoA (R05586, EC 2.3.1.16). Catalysed by acetyl-CoA acyltransferase: fadA, fadI.
* (S)-Allantoin <=> Allantoate. (S)-Allantoin + H2O <=> Allantoate (R02425, EC 3.5.2.5). Catalysed by allantoinase: A6J81_10575.
* Urea <=> HCO3- + Ammonia. Urea + 2 H2O <=> HCO3- + 2 Ammonia (R13420, EC 3.5.1.5). Catalysed by urease subunit alpha: ureC (A6J81_20665); urease subunit beta: A6J81_20670; urease subunit gamma: A6J81_20675.
* Ammonia <=> L-Glutamine. ATP + L-Glutamate + Ammonia <=> ADP + Orthophosphate + L-Glutamine (R00253, EC 6.3.1.2). Catalysed by glutamine synthetase: glnA (A6J81_16450).
* (S)-Ureidoglycolate <=> Oxalureate. (S)-Ureidoglycolate + NAD+ <=> Oxalureate + NADH + H+ (R02935, EC 1.1.1.350). Catalysed by ureidoglycolate dehydrogenase (NAD+): A6J81_10550.
* (S)-Ureidoglycolate <=> Oxalureate. (S)-Ureidoglycolate + NADP+ <=> Oxalureate + NADPH + H+ (R02936, EC 1.1.1.154). Catalysed by ureidoglycolate dehydrogenase (NAD+): A6J81_10550.
* Allantoate <=> (S)-Ureidoglycine. Allantoate + H2O <=> (S)-Ureidoglycine + Ammonia + CO2 (R02423, EC 3.5.3.9). Catalysed by allantoate deiminase: A6J81_10555.
* (S)-Ureidoglycine <=> (S)-Ureidoglycolate. (S)-Ureidoglycine + H2O <=> (S)-Ureidoglycolate + Ammonia (R05554, EC 3.5.3.26). Catalysed by (S)-ureidoglycine aminohydrolase: A6J81_10560.
* Dimethyl sulfide <=> Dimethyl sulfoxide. Dimethyl sulfide + Menaquinone + H2O <=> Dimethyl sulfoxide + Menaquinol (R09501, EC 1.8.5.3). Catalysed by anaerobic dimethyl sulfoxide reductase subunit A: A6J81_08320; anaerobic dimethyl sulfoxide reductase subunit B: dmsB (A6J81_03905), dmsB (A6J81_08315); anaerobic dimethyl sulfoxide reductase subunit C: A6J81_08310.
* Acrylic acid <=> Propanoate (R13556, EC 1.3.-.-). Catalysed by acrylate reductase flavoprotein subunit: A6J81_17205; acrylate reductase cytochrome subunit: A6J81_17210.
* 3'-Phosphoadenylyl sulfate <=> Adenylyl sulfate. 3'-Phosphoadenylyl sulfate + H2O <=> Adenylyl sulfate + Orthophosphate (R00508, EC 3.1.3.7). Catalysed by 3'(2'), 5'-bisphosphate nucleotidase: A6J81_14425.
* O-Succinyl-L-homoserine + Hydrogen sulfide <=> L-Homocysteine + Succinate (R01288, EC 2.5.1.48). Catalysed by cystathionine gamma-synthase: A6J81_16015.
* Thiosulfate <=> Sulfite. Thiosulfate + Cyanide ion <=> Sulfite + Thiocyanate (R01931, EC 2.8.1.1). Catalysed by thiosulfate/3-mercaptopyruvate sulfurtransferase: A6J81_23750; thiosulfate sulfurtransferase: A6J81_18815; thiosulfate sulfurtransferase: A6J81_05090.
* Thiosulfate <=> Hydrogen sulfide. Thiosulfate + Menaquinol <=> Sulfite + Hydrogen sulfide + Menaquinone (R10149, EC 1.8.5.5). Catalysed by thiosulfate reductase / polysulfide reductase chain A: A6J81_00990; thiosulfate reductase electron transport protein: phsB (A6J81_00995); thiosulfate reductase cytochrome b subunit: A6J81_01000, A6J81_03155.
* Thiosulfate <=> Tetrathionate. Tetrathionate + 2 e- <=> 2 Thiosulfate (R10150). Catalysed by tetrathionate reductase subunit A: A6J81_03105; tetrathionate reductase subunit B: A6J81_03115; tetrathionate reductase subunit C: A6J81_03110.
* Carbamoyl phosphate <=> Ammonia + CO2. ATP + Ammonia + HCO3- <=> ADP + Carbamoyl phosphate + H2O (R00150, EC 2.7.2.2). Catalysed by carbamate kinase: A6J81_10530, arcC (A6J81_14075), A6J81_21770.
* D-Glucose 1-phosphate <=> UDP-glucose. UTP + D-Glucose 1-phosphate <=> Diphosphate + UDP-glucose (R00289, EC 2.7.7.9). Catalysed by UTP--glucose-1-phosphate uridylyltransferase: A6J81_00860, galU (A6J81_05815).
* UDP-glucose <=> UDP-glucuronate. UDP-glucose + H2O + 2 NAD+ <=> UDP-glucuronate + 2 NADH + 2 H+ (R00286, EC 1.1.1.22). Catalysed by UDPglucose 6-dehydrogenase: A6J81_00915.
* O-Phospho-L-serine <=> L-Serine. O-Phospho-L-serine + H2O <=> L-Serine + Orthophosphate (R00582, EC 3.1.3.3). Catalysed by phosphoserine phosphatase: serB (A6J81_13525).
* (R)-Lactate <=> Pyruvate. (R)-Lactate + NAD+ <=> Pyruvate + NADH + H+ (R00704, EC 1.1.1.28). Catalysed by D-lactate dehydrogenase (quinone): A6J81_00390; D-lactate dehydrogenase: A6J81_04920.
* Ethanol <=> Acetaldehyde. Ethanol + NADP+ <=> Acetaldehyde + NADPH + H+ (R00746, EC 1.1.1.2). Catalysed by alcohol/geraniol dehydrogenase (NADP+): A6J81_13970; alcohol dehydrogenase (NADP+): A6J81_05030.
* Ethanol <=> Acetaldehyde. Ethanol + NAD+ <=> Acetaldehyde + NADH + H+ (R00754, EC 1.1.1.1). Catalysed by S-(hydroxymethyl)glutathione dehydrogenase / alcohol dehydrogenase: A6J81_04770; alcohol dehydrogenase: A6J81_24095; acetaldehyde dehydrogenase / alcohol dehydrogenase: A6J81_05800; alcohol dehydrogenase: fucO (A6J81_16250), A6J81_17990.
* D-Fructose 1-phosphate <=> Glycerone phosphate. D-Fructose 1-phosphate <=> Glycerone phosphate + D-Glyceraldehyde (R02568, EC 4.1.2.13). Catalysed by fructose-bisphosphate aldolase, class II: A6J81_15160, A6J81_17660, A6J81_17665, A6J81_21440; fructose-bisphosphate aldolase, class I: A6J81_00540.
* D-Glucose 1-phosphate <=> alpha-D-Glucose. D-Glucose 1-phosphate + H2O <=> alpha-D-Glucose + Orthophosphate (R00947, EC 3.1.3.10). Catalysed by glucose-1-phosphatase: A6J81_07595; glucose-1-phosphatase: A6J81_16380.
* alpha-D-Glucose <=> beta-D-Glucose (R01602, EC 5.1.3.3). Catalysed by aldose 1-epimerase: galM (A6J81_09220), A6J81_16410, A6J81_23635.
* beta-D-Glucose <=> beta-D-Glucose 6-phosphate. ATP + beta-D-Glucose <=> ADP + beta-D-Glucose 6-phosphate (R01600, EC 2.7.1.2). Catalysed by glucokinase: A6J81_24400.
* alpha-D-Glucose <=> alpha-D-Glucose 6-phosphate. ATP + alpha-D-Glucose <=> ADP + alpha-D-Glucose 6-phosphate (R01786, EC 2.7.1.2). Catalysed by glucokinase: A6J81_24400.
* D-Glucose 1-phosphate <=> alpha-D-Glucose 6-phosphate (R00959, EC 5.4.2.2). Catalysed by phosphoglucomutase: A6J81_09660.
* Butanal <=> Butanoyl-CoA. Butanal + CoA + NAD+ <=> Butanoyl-CoA + NADH + H+ (R01172, EC 1.2.1.10). Catalysed by acetaldehyde dehydrogenase / alcohol dehydrogenase: A6J81_05800.
* Butanoyl-CoA <=> Crotonoyl-CoA. Butanoyl-CoA + NAD+ <=> Crotonoyl-CoA + NADH + H+ (R01171, EC 1.3.1.44). Catalysed by enoyl-[acyl-carrier protein] reductase / trans-2-enoyl-CoA reductase (NAD+): A6J81_16945.
* myo-Inositol <=> 2,4,6/3,5-Pentahydroxycyclohexanone. myo-Inositol + NAD+ <=> 2,4,6/3,5-Pentahydroxycyclohexanone + NADH + H+ (R01183, EC 1.1.1.18). Catalysed by myo-inositol 2-dehydrogenase / D-chiro-inositol 1-dehydrogenase: iolG (A6J81_23175).
* 2,4,6/3,5-Pentahydroxycyclohexanone <=> 3D-3,5/4-Trihydroxycyclohexane-1,2-dione. 2,4,6/3,5-Pentahydroxycyclohexanone <=> 3D-3,5/4-Trihydroxycyclohexane-1,2-dione + H2O (R02782, EC 4.2.1.44). Catalysed by inosose dehydratase: iolE (A6J81_23205).
* 3D-3,5/4-Trihydroxycyclohexane-1,2-dione <=> 5-Deoxy-D-glucuronate. 3D-3,5/4-Trihydroxycyclohexane-1,2-dione + H2O <=> 5-Deoxy-D-glucuronate (R08603, EC 3.7.1.22). Catalysed by 3D-(3,5/4)-trihydroxycyclohexane-1,2-dione acylhydrolase (decyclizing): iolD (A6J81_23170).
* 5-Deoxy-D-glucuronate <=> 2-Deoxy-5-keto-D-gluconic acid (R08503, EC 5.3.1.30). Catalysed by 5-deoxy-glucuronate isomerase: iolB (A6J81_23210).
* 2-Deoxy-5-keto-D-gluconic acid <=> 2-Deoxy-5-keto-D-gluconic acid 6-phosphate. 2-Deoxy-5-keto-D-gluconic acid + ATP <=> 2-Deoxy-5-keto-D-gluconic acid 6-phosphate + ADP (R05661, EC 2.7.1.92). Catalysed by 5-dehydro-2-deoxygluconokinase: iolC (A6J81_23200).
* Benzoyl phosphate <=> Benzoate. Benzoyl phosphate + H2O <=> Benzoate + Orthophosphate (R01421, EC 3.6.1.7). Catalysed by acylphosphatase: A6J81_07940.
* D-Glucuronate <=> D-Fructuronate (R01482, EC 5.3.1.12). Catalysed by glucuronate isomerase: A6J81_20410.
* Pyridoxamine <=> Pyridoxal. Pyridoxamine + H2O + Oxygen <=> Pyridoxal + Ammonia + Hydrogen peroxide (R01710, EC 1.4.3.5). Catalysed by pyridoxamine 5'-phosphate oxidase: pdxH (A6J81_03585).
* Pyridoxine <=> Pyridoxal. Pyridoxine + Oxygen <=> Pyridoxal + Hydrogen peroxide (R01711, EC 1.4.3.5). Catalysed by pyridoxamine 5'-phosphate oxidase: pdxH.
* L-Homoserine <=> O-Phospho-L-homoserine. ATP + L-Homoserine <=> ADP + O-Phospho-L-homoserine (R01771, EC 2.7.1.39). Catalysed by homoserine kinase: A6J81_13430.
* O-Phospho-L-homoserine <=> L-Threonine. O-Phospho-L-homoserine + H2O <=> L-Threonine + Orthophosphate (R01466, EC 4.2.3.1). Catalysed by threonine synthase: A6J81_13425.
* L-Threonine <=> Glycine. L-Threonine <=> Glycine + Acetaldehyde (R00751, EC 4.1.2.48). Catalysed by threonine aldolase: A6J81_00600.
* L-Homoserine <=> L-Aspartate 4-semialdehyde. L-Homoserine + NAD+ <=> L-Aspartate 4-semialdehyde + NADH + H+ (R01773, EC 1.1.1.3). Catalysed by bifunctional aspartokinase / homoserine dehydrogenase 1: A6J81_13435; bifunctional aspartokinase / homoserine dehydrogenase 2: metL.
* L-Homoserine <=> L-Aspartate 4-semialdehyde. L-Homoserine + NADP+ <=> L-Aspartate 4-semialdehyde + NADPH + H+ (R01775, EC 1.1.1.3). Catalysed by bifunctional aspartokinase / homoserine dehydrogenase 1: A6J81_13435; bifunctional aspartokinase / homoserine dehydrogenase 2: metL.
* L-Homoserine <=> O-Succinyl-L-homoserine. Succinyl-CoA + L-Homoserine <=> CoA + O-Succinyl-L-homoserine (R01777, EC 2.3.1.46). Catalysed by homoserine O-succinyltransferase/O-acetyltransferase: A6J81_15625.
* Pectin <=> Pectate. Pectin + n H2O <=> n Methanol + Pectate (R02362, EC 3.1.1.11). Catalysed by pectinesterase: A6J81_09160.
* L-Rhamnose <=> L-Rhamnulose (R02437, EC 5.3.1.14). Catalysed by L-rhamnose isomerase: rhaA (A6J81_16240).
* L-Rhamnulose <=> L-Rhamnulose 1-phosphate. ATP + L-Rhamnulose <=> ADP + L-Rhamnulose 1-phosphate (R03014, EC 2.7.1.5). Catalysed by rhamnulokinase: A6J81_16235.
* L-Rhamnulose 1-phosphate <=> (S)-Lactaldehyde + Glycerone phosphate. L-Rhamnulose 1-phosphate <=> Glycerone phosphate + (S)-Lactaldehyde (R02263, EC 4.1.2.19). Catalysed by rhamnulose-1-phosphate aldolase: A6J81_16245.
* (S)-Lactaldehyde <=> (S)-Lactate. (S)-Lactaldehyde + NAD+ + H2O <=> (S)-Lactate + NADH + H+ (R01446, EC 1.2.1.22). Catalysed by lactaldehyde dehydrogenase / glycolaldehyde dehydrogenase: A6J81_04845.
* D-Mannonate <=> D-Fructuronate. D-Mannonate + NAD+ <=> D-Fructuronate + NADH + H+ (R02454, EC 1.1.1.57). Catalysed by fructuronate reductase: A6J81_03955, A6J81_13875.
* Trimethylamine N-oxide <=> Trimethylamine. Trimethylamine + 2 Ferricytochrome c + H2O <=> Trimethylamine N-oxide + 2 Ferrocytochrome c + 2 H+ (R02560, EC 1.7.2.3). Catalysed by trimethylamine-N-oxide reductase (cytochrome c): A6J81_00115, A6J81_10400; trimethylamine-N-oxide reductase (cytochrome c): A6J81_10380.
* 4-Hydroxyphenylacetate <=> 3,4-Dihydroxyphenylacetate. 4-Hydroxyphenylacetate + Oxygen + NADH + H+ <=> 3,4-Dihydroxyphenylacetate + NAD+ + H2O (R02698, EC 1.14.14.9). Catalysed by 4-hydroxyphenylacetate 3-monooxygenase: hpaB (A6J81_18505); flavin reductase (NADH): hpaC (A6J81_18500).
* N-Succinyl-LL-2,6-diaminoheptanedioate <=> LL-2,6-Diaminoheptanedioate. N-Succinyl-LL-2,6-diaminoheptanedioate + H2O <=> Succinate + LL-2,6-Diaminoheptanedioate (R02734, EC 3.5.1.18). Catalysed by succinyl-diaminopimelate desuccinylase: A6J81_24000.
* LL-2,6-Diaminoheptanedioate <=> meso-2,6-Diaminoheptanedioate (R02735, EC 5.1.1.7). Catalysed by diaminopimelate epimerase: A6J81_16745.
* meso-2,6-Diaminoheptanedioate <=> L-Lysine. meso-2,6-Diaminoheptanedioate <=> L-Lysine + CO2 (R00451, EC 4.1.1.20). Catalysed by diaminopimelate decarboxylase: A6J81_21850.
* Oxamate + Carbamoyl phosphate <=> Oxalureate. Carbamoyl phosphate + Oxamate <=> Orthophosphate + Oxalureate (R02937, EC 2.1.3.5). Catalysed by oxamate carbamoyltransferase subunit AllF: A6J81_10545; oxamate carbamoyltransferase subunit AllG: A6J81_10540; oxamate carbamoyltransferase subunit AllH: A6J81_10535.
* L-Fucose <=> L-Fuculose (R03163, EC 5.3.1.25, 5.3.1.3). Catalysed by L-fucose/D-arabinose isomerase: fucI (A6J81_22040).
* L-Fuculose <=> L-Fuculose 1-phosphate. ATP + L-Fuculose <=> ADP + L-Fuculose 1-phosphate (R03241, EC 2.7.1.51). Catalysed by L-fuculokinase: A6J81_22035.
* L-Fuculose 1-phosphate <=> (S)-Lactaldehyde + Glycerone phosphate. L-Fuculose 1-phosphate <=> Glycerone phosphate + (S)-Lactaldehyde (R02262, EC 4.1.2.17). Catalysed by L-fuculose-phosphate aldolase: fucA (A6J81_22070).
* D-Fructose <=> D-Fructose 1-phosphate. Protein N(pi)-phospho-L-histidine + D-Fructose <=> Protein histidine + D-Fructose 1-phosphate (R03232, EC 2.7.1.202). Catalysed by fructose PTS system EIIA component: A6J81_08410, A6J81_17645; fructose PTS system EIIB component: A6J81_08405, A6J81_17650; fructose PTS system EIIBC or EIIC component: A6J81_00160, A6J81_08400, A6J81_17655.
* 2-Carboxy-2,5-dihydro-5-oxofuran-2-acetate <=> 3-Carboxy-cis,cis-muconate (R03307, EC 5.5.1.2). Catalysed by 3-carboxy-cis,cis-muconate cycloisomerase: A6J81_08995, A6J81_22535.
* 2-Carboxy-2,5-dihydro-5-oxofuran-2-acetate <=> 2-Oxo-2,3-dihydrofuran-5-acetate. 2-Carboxy-2,5-dihydro-5-oxofuran-2-acetate <=> 2-Oxo-2,3-dihydrofuran-5-acetate + CO2 (R03470, EC 4.1.1.44). Catalysed by 4-carboxymuconolactone decarboxylase: A6J81_16000.
* D-Allulose 6-phosphate <=> D-Fructose 6-phosphate (R09031, EC 5.1.3.-). Catalysed by D-allulose-6-phosphate 3-epimerase: A6J81_08415.
* Geraniol <=> Geranial. Geraniol + NADP+ <=> Geranial + NADPH + H+ (R03581, EC 1.1.1.183). Catalysed by alcohol/geraniol dehydrogenase (NADP+): A6J81_13970.
* 7-Methyl-3-oxo-6-octenoyl-CoA <=> 5-Methylhex-4-enoyl-CoA + Acetyl-CoA. 7-Methyl-3-oxo-6-octenoyl-CoA + CoA <=> 5-Methylhex-4-enoyl-CoA + Acetyl-CoA (R08091, EC 2.3.1.16). Catalysed by acetyl-CoA acyltransferase: fadA, fadI.
* (2E)-5-Methylhexa-2,4-dienoyl-CoA <=> 3-Hydroxy-5-methylhex-4-enoyl-CoA. (2E)-5-Methylhexa-2,4-dienoyl-CoA + H2O <=> 3-Hydroxy-5-methylhex-4-enoyl-CoA (R08093, EC 4.2.1.17). Catalysed by 3-hydroxyacyl-CoA dehydrogenase / enoyl-CoA hydratase / 3-hydroxybutyryl-CoA epimerase: fadJ; 3-hydroxyacyl-CoA dehydrogenase / enoyl-CoA hydratase / 3-hydroxybutyryl-CoA epimerase / enoyl-CoA isomerase: fadB.
* 3-Hydroxy-5-methylhex-4-enoyl-CoA <=> 5-Methyl-3-oxo-4-hexenoyl-CoA. 3-Hydroxy-5-methylhex-4-enoyl-CoA + NAD+ <=> 5-Methyl-3-oxo-4-hexenoyl-CoA + NADH + H+ (R08094, EC 1.1.1.35). Catalysed by 3-hydroxyacyl-CoA dehydrogenase / enoyl-CoA hydratase / 3-hydroxybutyryl-CoA epimerase: fadJ; 3-hydroxyacyl-CoA dehydrogenase / enoyl-CoA hydratase / 3-hydroxybutyryl-CoA epimerase / enoyl-CoA isomerase: fadB.
* 5-Methyl-3-oxo-4-hexenoyl-CoA <=> 3-Methylcrotonyl-CoA. 5-Methyl-3-oxo-4-hexenoyl-CoA + CoA <=> 3-Methylcrotonyl-CoA + Acetyl-CoA (R08095, EC 2.3.1.16). Catalysed by acetyl-CoA acyltransferase: fadA, fadI.
* O-Phospho-L-serine <=> 3-Phosphonooxypyruvate. O-Phospho-L-serine + 2-Oxoglutarate <=> 3-Phosphonooxypyruvate + L-Glutamate (R04173, EC 2.6.1.52). Catalysed by phosphoserine aminotransferase: A6J81_08230.
* 2,3,4,5-Tetrahydrodipicolinate <=> (2S,4S)-4-Hydroxy-2,3,4,5-tetrahydrodipicolinate. 2,3,4,5-Tetrahydrodipicolinate + NAD+ + H2O <=> (2S,4S)-4-Hydroxy-2,3,4,5-tetrahydrodipicolinate + NADH + H+ (R04198, EC 1.17.1.8). Catalysed by 4-hydroxy-tetrahydrodipicolinate reductase: A6J81_13245.
* 2,3,4,5-Tetrahydrodipicolinate <=> (2S,4S)-4-Hydroxy-2,3,4,5-tetrahydrodipicolinate. 2,3,4,5-Tetrahydrodipicolinate + NADP+ + H2O <=> (2S,4S)-4-Hydroxy-2,3,4,5-tetrahydrodipicolinate + NADPH + H+ (R04199, EC 1.17.1.8). Catalysed by 4-hydroxy-tetrahydrodipicolinate reductase: A6J81_13245.
* Protoanemonin <=> cis-Acetylacrylate. Protoanemonin + H2O <=> cis-Acetylacrylate (R05510, EC 3.1.1.45). Catalysed by carboxymethylenebutenolidase: A6J81_16655.
* 2,3,4,5-Tetrahydrodipicolinate <=> N-Succinyl-2-L-amino-6-oxoheptanedioate. Succinyl-CoA + 2,3,4,5-Tetrahydrodipicolinate + H2O <=> CoA + N-Succinyl-2-L-amino-6-oxoheptanedioate (R04365, EC 2.3.1.117). Catalysed by 2,3,4,5-tetrahydropyridine-2,6-dicarboxylate N-succinyltransferase: dapD (A6J81_12530).
* N-Succinyl-LL-2,6-diaminoheptanedioate <=> N-Succinyl-2-L-amino-6-oxoheptanedioate. N-Succinyl-LL-2,6-diaminoheptanedioate + 2-Oxoglutarate <=> N-Succinyl-2-L-amino-6-oxoheptanedioate + L-Glutamate (R04475, EC 2.6.1.17). Catalysed by acetylornithine/N-succinyldiaminopimelate aminotransferase: A6J81_19095.
* cis-4-Carboxymethylenebut-2-en-4-olide <=> 2-Maleylacetate. cis-4-Carboxymethylenebut-2-en-4-olide + H2O <=> 2-Maleylacetate (R03893, EC 3.1.1.45). Catalysed by carboxymethylenebutenolidase: A6J81_16655.
* trans-3-Chloro-2-propene-1-ol <=> trans-3-Chloroallyl aldehyde. trans-3-Chloro-2-propene-1-ol + NAD+ <=> trans-3-Chloroallyl aldehyde + NADH + H+ (R05233, EC 1.1.1.1). Catalysed by S-(hydroxymethyl)glutathione dehydrogenase / alcohol dehydrogenase: A6J81_04770; acetaldehyde dehydrogenase / alcohol dehydrogenase: A6J81_05800; alcohol dehydrogenase: fucO, A6J81_17990.
* cis-3-Chloro-2-propene-1-ol <=> cis-3-Chloroallyl aldehyde. cis-3-Chloro-2-propene-1-ol + NAD+ <=> cis-3-Chloroallyl aldehyde + NADH + H+ (R05234, EC 1.1.1.1). Catalysed by S-(hydroxymethyl)glutathione dehydrogenase / alcohol dehydrogenase: A6J81_04770; acetaldehyde dehydrogenase / alcohol dehydrogenase: A6J81_05800; alcohol dehydrogenase: fucO, A6J81_17990.
* Benzoylacetyl-CoA <=> Benzoyl-CoA. Benzoylacetyl-CoA + CoA <=> Benzoyl-CoA + Acetyl-CoA (R05506, EC 2.3.1.16). Catalysed by acetyl-CoA acyltransferase: fadA, fadI.
* cis-2-Chloro-4-carboxymethylenebut-2-en-1,4-olide <=> 2-Chloromaleylacetate. cis-2-Chloro-4-carboxymethylenebut-2-en-1,4-olide + H2O <=> 2-Chloromaleylacetate (R05511, EC 3.1.1.45). Catalysed by carboxymethylenebutenolidase: A6J81_16655.
* trans-4-Carboxymethylenebut-2-en-4-olide <=> 2-Maleylacetate. trans-4-Carboxymethylenebut-2-en-4-olide + H2O <=> 2-Maleylacetate (R06838, EC 3.1.1.45). Catalysed by carboxymethylenebutenolidase: A6J81_16655.
* D-Mannonate <=> 2-Dehydro-3-deoxy-D-gluconate. D-Mannonate <=> 2-Dehydro-3-deoxy-D-gluconate + H2O (R05606, EC 4.2.1.8). Catalysed by mannonate dehydratase: uxuA (A6J81_00100), uxuA (A6J81_13880); mannonate dehydratase: A6J81_03945.
* 2,5-Dichloro-carboxymethylenebut-2-en-4-olide <=> 2,5-Dichloro-4-oxohex-2-enedioate. 2,5-Dichloro-carboxymethylenebut-2-en-4-olide + H2O <=> 2,5-Dichloro-4-oxohex-2-enedioate (R06835, EC 3.1.1.45). Catalysed by carboxymethylenebutenolidase: A6J81_16655.
* 1-Hydroxymethylnaphthalene <=> 1-Naphthaldehyde. 1-Hydroxymethylnaphthalene + NAD+ <=> 1-Naphthaldehyde + NADH + H+ (R06917, EC 1.1.1.1). Catalysed by S-(hydroxymethyl)glutathione dehydrogenase / alcohol dehydrogenase: A6J81_04770; acetaldehyde dehydrogenase / alcohol dehydrogenase: A6J81_05800; alcohol dehydrogenase: fucO, A6J81_17990.
* (2-Naphthyl)methanol <=> 2-Naphthaldehyde. (2-Naphthyl)methanol + NAD+ <=> 2-Naphthaldehyde + NADH + H+ (R06927, EC 1.1.1.1). Catalysed by S-(hydroxymethyl)glutathione dehydrogenase / alcohol dehydrogenase: A6J81_04770; acetaldehyde dehydrogenase / alcohol dehydrogenase: A6J81_05800; alcohol dehydrogenase: fucO, A6J81_17990.
* 3-Hydroxy-5-oxohexanoate <=> 3-Hydroxy-5-oxohexanoyl-CoA. 3-Hydroxy-5-oxohexanoate + Acetyl-CoA <=> 3-Hydroxy-5-oxohexanoyl-CoA + Acetate (R07832, EC 2.8.3.8). Catalysed by acetate CoA-transferase: A6J81_02960.
* Trinitrotoluene <=> 4-Hydroxylamino-2,6-dinitrotoluene. Trinitrotoluene + 2 NADPH + 2 H+ <=> 4-Hydroxylamino-2,6-dinitrotoluene + 2 NADP+ + H2O (R08014, EC 1.-.-.-). Catalysed by nitroreductase: A6J81_08480; nitroreductase / dihydropteridine reductase: A6J81_10270; N-ethylmaleimide reductase: A6J81_03525.
* 2,4-Diamino-6-nitrotoluene <=> 2,4-Diamino-6-hydroxylaminotoluene (R08034, EC 1.12.99.6). Catalysed by hydrogenase large subunit: A6J81_21020; hydrogenase small subunit: A6J81_21005.
* Trinitrotoluene <=> 4-Hydroxylamino-2,6-dinitrotoluene. Trinitrotoluene + 2 NADH + 2 H+ <=> 4-Hydroxylamino-2,6-dinitrotoluene + 2 NAD+ + H2O (R08017, EC 1.-.-.-). Catalysed by nitroreductase: A6J81_08480; nitroreductase / dihydropteridine reductase: A6J81_10270; N-ethylmaleimide reductase: A6J81_03525.
* Trinitrotoluene <=> 2-Hydroxylamino-4,6-dinitrotoluene. Trinitrotoluene + 2 NADH + 2 H+ <=> 2-Hydroxylamino-4,6-dinitrotoluene + 2 NAD+ + H2O (R08042, EC 1.-.-.-). Catalysed by nitroreductase: A6J81_08480; nitroreductase / dihydropteridine reductase: A6J81_10270; N-ethylmaleimide reductase: A6J81_03525.
* Nerol <=> cis-Citral. Nerol + NADP+ <=> cis-Citral + NADPH + H+ (R08083, EC 1.1.1.183). Catalysed by alcohol/geraniol dehydrogenase (NADP+): A6J81_13970.
* 5-Fluoromuconolactone <=> 2-Maleylacetate. 5-Fluoromuconolactone + H2O <=> 2-Maleylacetate + Hydrofluoric acid (R08120, EC 3.1.1.45). Catalysed by carboxymethylenebutenolidase: A6J81_16655.
* 4-Fluoromuconolactone <=> 2-Maleylacetate. 4-Fluoromuconolactone + H2O <=> 2-Maleylacetate + Hydrofluoric acid (R08121, EC 3.1.1.45). Catalysed by carboxymethylenebutenolidase: A6J81_16655.
* 2,3,5-Trichlorodienelactone <=> 2,3,5-Trichloromaleylacetate. 2,3,5-Trichlorodienelactone + H2O <=> 2,3,5-Trichloromaleylacetate (R09136, EC 3.1.1.45). Catalysed by carboxymethylenebutenolidase: A6J81_16655.
* 3-Chloro-2-methyldienelactone <=> 3-Chloro-2-methylmaleylacetate. 3-Chloro-2-methyldienelactone + H2O <=> 3-Chloro-2-methylmaleylacetate (R09220, EC 3.1.1.45). Catalysed by carboxymethylenebutenolidase: A6J81_16655.
* 2-Chloro-5-methyl-cis-dienelactone <=> 2-Chloro-5-methylmaleylacetate. 2-Chloro-5-methyl-cis-dienelactone + H2O <=> 2-Chloro-5-methylmaleylacetate (R09222, EC 3.1.1.45). Catalysed by carboxymethylenebutenolidase: A6J81_16655.
* Ethanol <=> Acetaldehyde. Ethanol + Ubiquinone <=> Acetaldehyde + Ubiquinol (R09479, EC 1.1.5.5). Catalysed by alcohol dehydrogenase (quinone), cytochrome c subunit: A6J81_03220.
* (R)-Lactate <=> Methylglyoxal. (R)-Lactate <=> Methylglyoxal + H2O (R09796, EC 4.2.1.130). Catalysed by D-lactate dehydratase / protein deglycase: A6J81_03355.
* 1D-chiro-Inositol <=> 1-Keto-D-chiro-inositol. 1D-chiro-Inositol + NAD+ <=> 1-Keto-D-chiro-inositol + NADH + H+ (R09951, EC 1.1.1.369). Catalysed by myo-inositol 2-dehydrogenase / D-chiro-inositol 1-dehydrogenase: iolG.
* Methanesulfonic acid <=> Sulfite. Methanesulfonic acid + Reduced FMN + Oxygen <=> FMN + Sulfite + H2O + Formaldehyde (R10206, EC 1.14.14.34, 1.14.14.5). Catalysed by FMN reductase: A6J81_08080; alkanesulfonate monooxygenase: ssuD (A6J81_08090).
* 2-Amino-2-deoxy-D-gluconate <=> D-Glucosaminate-6-phosphate. 2-Amino-2-deoxy-D-gluconate + Protein N(pi)-phospho-L-histidine <=> D-Glucosaminate-6-phosphate + Protein histidine (R10407, EC 2.7.1.203). Catalysed by D-glucosaminate PTS system EIIA component: A6J81_17515; D-glucosaminate PTS system EIIB component: A6J81_17520; D-glucosaminate PTS system EIIC component: A6J81_17525; D-glucosaminate PTS system EIID component: A6J81_17530.
* D-Glucosaminate-6-phosphate <=> 2-Dehydro-3-deoxy-6-phospho-D-gluconate. D-Glucosaminate-6-phosphate <=> 2-Dehydro-3-deoxy-6-phospho-D-gluconate + Ammonia (R10408, EC 4.3.1.29). Catalysed by D-glucosaminate-6-phosphate ammonia-lyase: dgaE (A6J81_17535).
* 3,24-Dioxocholest-4-en-26-oyl-CoA <=> 3-Oxochol-4-en-24-oyl-CoA. 3,24-Dioxocholest-4-en-26-oyl-CoA + CoA <=> 3-Oxochol-4-en-24-oyl-CoA + Propanoyl-CoA (R13467, EC 2.3.1.16). Catalysed by acetyl-CoA acyltransferase: fadA, fadI.
* 3,22-Dioxochol-4-en-24-oyl-CoA <=> 3-Oxopregnene-20-carboxyl-CoA. 3,22-Dioxochol-4-en-24-oyl-CoA + CoA <=> 3-Oxopregnene-20-carboxyl-CoA + Acetyl-CoA (R13471, EC 2.3.1.16). Catalysed by acetyl-CoA acyltransferase: fadA, fadI.
* 3-[(3aS,4S,5R,7aS)-5-Hydroxy-7a-methyl-1-oxooctahydro-1H-inden-4-yl]-3-oxopropanoyl-CoA <=> (3aS,4S,5R,7aS)-5-Hydroxy-7a-methyl-1-oxooctahydro-1H-indene-4-carboxyl-CoA + Acetyl-CoA. 3-[(3aS,4S,5R,7aS)-5-Hydroxy-7a-methyl-1-oxooctahydro-1H-inden-4-yl]-3-oxopropanoyl-CoA + CoA <=> (3aS,4S,5R,7aS)-5-Hydroxy-7a-methyl-1-oxooctahydro-1H-indene-4-carboxyl-CoA + Acetyl-CoA (R13479, EC 2.3.1.16). Catalysed by acetyl-CoA acyltransferase: fadA, fadI.
* 9-Carboxy-6-methyl-3,7-dioxononanoyl-CoA <=> 7-Carboxy-4-methyl-5-oxoheptanoyl-CoA. 9-Carboxy-6-methyl-3,7-dioxononanoyl-CoA + CoA <=> 7-Carboxy-4-methyl-5-oxoheptanoyl-CoA + Acetyl-CoA (R13483, EC 2.3.1.16). Catalysed by acetyl-CoA acyltransferase: fadA, fadI.

Other genes on the map
* A6J81_21815: 5-dehydro-4-deoxy-D-glucuronate isomerase [K01815; EC 5.3.1.17]
* A6J81_22030: L-fucose mutarotase [K02431; EC 5.1.3.29]
* A6J81_00110: pentaheme c-type cytochrome TorC [K03532]
* A6J81_10405: pentaheme c-type cytochrome TorC [K03532]
* A6J81_00120: molecular chaperone TorD [K03533]
* A6J81_10395: molecular chaperone TorD [K03533]
* fdx (A6J81_23730): ISC system 2Fe-2S type ferredoxin [K04755]
* A6J81_10385: cytochrome C [K07821]
* A6J81_21835: cupin domain-containing protein [K26933; EC 4.2.99.25]

Name of this pathway: Microbial metabolism in diverse environments - Citrobacter braakii
KEGG pathway cbra01120

Modules complete in this genome
* Pentose phosphate pathway (Pentose phosphate cycle) (M00004)
* Pentose phosphate pathway, oxidative phase, glucose-6P => ribulose-5P (M00006)
* Pentose phosphate pathway, non-oxidative phase, fructose-6P => ribose-5P (M00007)
* Entner-Doudoroff pathway, glucose-6P => glyceraldehyde-3P + pyruvate (M00008)
* Assimilatory sulfate reduction, sulfate => H2S (M00176)
* Homoprotocatechuate degradation, homoprotocatechuate => 2-oxohept-3-enedioate (M00533)
* Ascorbate degradation, ascorbate => D-xylulose-5P (M00550)
* Assimilatory nitrate reduction, nitrate => ammonia (M00531)
* Dissimilatory nitrate reduction, nitrate => ammonia (M00530)
* Galacturonate degradation, bacteria, galacturonate => pyruvate + glyceraldehyde-3P (M00631)
* Phosphate acetyltransferase-acetate kinase pathway, acetyl-CoA => acetate (M00579)
* CAM (Crassulacean acid metabolism), dark (M00168)
* Lysine degradation, bacteria, L-lysine => succinate (M00956)
* Methylcitrate cycle (M00982)
